EC_HMR_wBiomass (SysBioChalmers/EnzymeConstrained_humanModels): Transport (part 91 of 102)
Organism: Homo sapiens
22879 reactions.
The model file names no subsystems; reactions are grouped by the subsystem or pathway that their identifiers have in BiGG, VMH, KEGG or MetaCyc, so a group may be only a fragment of its pathway.

20537. (reversible) (No4) (HMR_1045_REVNo4)
   3.0525e-06 prot_P36969 [peroxisome] + pmet_HMR_1045_REV [extracellular] → 12(S)-HPETE [extracellular]

20538. (reversible) (No5) (HMR_1045_REVNo5)
   4.14594e-07 prot_P18283 [peroxisome] + pmet_HMR_1045_REV [extracellular] → 12(S)-HPETE [extracellular]

20539. (reversible) (No6) (HMR_1045_REVNo6)
   4.14594e-07 prot_P22352 [peroxisome] + pmet_HMR_1045_REV [extracellular] → 12(S)-HPETE [extracellular]

20540. (reversible) (No7) (HMR_1045_REVNo7)
   4.14594e-07 prot_O75715 [peroxisome] + pmet_HMR_1045_REV [extracellular] → 12(S)-HPETE [extracellular]

20541. (reversible) (No8) (HMR_1045_REVNo8)
   4.14594e-07 prot_Q98234 [peroxisome] + pmet_HMR_1045_REV [extracellular] → 12(S)-HPETE [extracellular]

20542. (reversible) (No1) (HMR_1049_REVNo1)
   4.14594e-07 prot_Q96SL4 [peroxisome] + pmet_HMR_1049_REV [endoplasmic reticulum] → 12(S)-HPETE [endoplasmic reticulum]

20543. (reversible) (No2) (HMR_1049_REVNo2)
   7.03235e-07 prot_P30041 [peroxisome] + pmet_HMR_1049_REV [endoplasmic reticulum] → 12(S)-HPETE [endoplasmic reticulum]

20544. (reversible) (No3) (HMR_1049_REVNo3)
   4.14594e-07 prot_Q8TED1 [peroxisome] + pmet_HMR_1049_REV [endoplasmic reticulum] → 12(S)-HPETE [endoplasmic reticulum]

20545. (reversible) (No4) (HMR_1049_REVNo4)
   3.0525e-06 prot_P36969 [peroxisome] + pmet_HMR_1049_REV [endoplasmic reticulum] → 12(S)-HPETE [endoplasmic reticulum]

20546. (reversible) (No5) (HMR_1049_REVNo5)
   4.14594e-07 prot_P18283 [peroxisome] + pmet_HMR_1049_REV [endoplasmic reticulum] → 12(S)-HPETE [endoplasmic reticulum]

20547. (reversible) (No6) (HMR_1049_REVNo6)
   4.14594e-07 prot_P22352 [peroxisome] + pmet_HMR_1049_REV [endoplasmic reticulum] → 12(S)-HPETE [endoplasmic reticulum]

20548. (reversible) (No7) (HMR_1049_REVNo7)
   4.14594e-07 prot_O75715 [peroxisome] + pmet_HMR_1049_REV [endoplasmic reticulum] → 12(S)-HPETE [endoplasmic reticulum]

20549. (reversible) (No8) (HMR_1049_REVNo8)
   4.14594e-07 prot_Q98234 [peroxisome] + pmet_HMR_1049_REV [endoplasmic reticulum] → 12(S)-HPETE [endoplasmic reticulum]

20550. (reversible) (No1) (HMR_1050_REVNo1)
   2.89352e-08 prot_P10620 [peroxisome] + pmet_HMR_1050_REV [cytosol] → GSH [cytosol] + hepoxilin A3 [cytosol]

20551. (reversible) (No2) (HMR_1050_REVNo2)
   0.000479837 prot_Q9H4Y5 [peroxisome] + pmet_HMR_1050_REV [cytosol] → GSH [cytosol] + hepoxilin A3 [cytosol]

20552. (reversible) (No3) (HMR_1050_REVNo3)
   2.89352e-08 prot_P09211 [peroxisome] + pmet_HMR_1050_REV [cytosol] → GSH [cytosol] + hepoxilin A3 [cytosol]

20553. (reversible) (No4) (HMR_1050_REVNo4)
   2.89352e-08 prot_Q99735 [peroxisome] + pmet_HMR_1050_REV [cytosol] → GSH [cytosol] + hepoxilin A3 [cytosol]

20554. (reversible) (No5) (HMR_1050_REVNo5)
   2.89352e-08 prot_P0CG30 [peroxisome] + pmet_HMR_1050_REV [cytosol] → GSH [cytosol] + hepoxilin A3 [cytosol]

20555. (reversible) (No6) (HMR_1050_REVNo6)
   2.89352e-08 prot_O43708 [peroxisome] + pmet_HMR_1050_REV [cytosol] → GSH [cytosol] + hepoxilin A3 [cytosol]

20556. (reversible) (No7) (HMR_1050_REVNo7)
   2.89352e-08 prot_P09488 [peroxisome] + pmet_HMR_1050_REV [cytosol] → GSH [cytosol] + hepoxilin A3 [cytosol]

20557. (reversible) (No8) (HMR_1050_REVNo8)
   2.89352e-08 prot_P46439 [peroxisome] + pmet_HMR_1050_REV [cytosol] → GSH [cytosol] + hepoxilin A3 [cytosol]

20558. (reversible) (No9) (HMR_1050_REVNo9)
   2.89352e-08 prot_P21266 [peroxisome] + pmet_HMR_1050_REV [cytosol] → GSH [cytosol] + hepoxilin A3 [cytosol]

20559. (reversible) (No10) (HMR_1050_REVNo10)
   2.89352e-08 prot_O14880 [peroxisome] + pmet_HMR_1050_REV [cytosol] → GSH [cytosol] + hepoxilin A3 [cytosol]

20560. (reversible) (No11) (HMR_1050_REVNo11)
   3.7037e-06 prot_O14684 [peroxisome] + pmet_HMR_1050_REV [cytosol] → GSH [cytosol] + hepoxilin A3 [cytosol]

20561. (reversible) (No12) (HMR_1050_REVNo12)
   0.000479837 prot_P78417 [peroxisome] + pmet_HMR_1050_REV [cytosol] → GSH [cytosol] + hepoxilin A3 [cytosol]

20562. (reversible) (No13) (HMR_1050_REVNo13)
   2.89352e-08 prot_O60760 [peroxisome] + pmet_HMR_1050_REV [cytosol] → GSH [cytosol] + hepoxilin A3 [cytosol]

20563. (reversible) (No14) (HMR_1050_REVNo14)
   2.89352e-08 prot_Q03013 [peroxisome] + pmet_HMR_1050_REV [cytosol] → GSH [cytosol] + hepoxilin A3 [cytosol]

20564. (reversible) (No15) (HMR_1050_REVNo15)
   2.89352e-08 prot_O15217 [peroxisome] + pmet_HMR_1050_REV [cytosol] → GSH [cytosol] + hepoxilin A3 [cytosol]

20565. (reversible) (No16) (HMR_1050_REVNo16)
   2.89352e-08 prot_Q16772 [peroxisome] + pmet_HMR_1050_REV [cytosol] → GSH [cytosol] + hepoxilin A3 [cytosol]

20566. (reversible) (No17) (HMR_1050_REVNo17)
   2.89352e-08 prot_Q7RTV2 [peroxisome] + pmet_HMR_1050_REV [cytosol] → GSH [cytosol] + hepoxilin A3 [cytosol]

20567. (reversible) (No18) (HMR_1050_REVNo18)
   2.89352e-08 prot_Q9Y2Q3 [peroxisome] + pmet_HMR_1050_REV [cytosol] → GSH [cytosol] + hepoxilin A3 [cytosol]

20568. (reversible) (No19) (HMR_1050_REVNo19)
   2.89352e-08 prot_P28161 [peroxisome] + pmet_HMR_1050_REV [cytosol] → GSH [cytosol] + hepoxilin A3 [cytosol]

20569. (reversible) (No20) (HMR_1050_REVNo20)
   2.89352e-08 prot_P08263 [peroxisome] + pmet_HMR_1050_REV [cytosol] → GSH [cytosol] + hepoxilin A3 [cytosol]

20570. (reversible) (No21) (HMR_1050_REVNo21)
   2.89352e-08 prot_P09210 [peroxisome] + pmet_HMR_1050_REV [cytosol] → GSH [cytosol] + hepoxilin A3 [cytosol]

20571. (reversible) (No1) (HMR_1053_REVNo1)
   2.89352e-08 prot_P10620 [peroxisome] + pmet_HMR_1053_REV [endoplasmic reticulum] → GSH [endoplasmic reticulum] + hepoxilin A3 [endoplasmic reticulum]

20572. (reversible) (No2) (HMR_1053_REVNo2)
   0.000479837 prot_Q9H4Y5 [peroxisome] + pmet_HMR_1053_REV [endoplasmic reticulum] → GSH [endoplasmic reticulum] + hepoxilin A3 [endoplasmic reticulum]

20573. (reversible) (No3) (HMR_1053_REVNo3)
   2.89352e-08 prot_P09211 [peroxisome] + pmet_HMR_1053_REV [endoplasmic reticulum] → GSH [endoplasmic reticulum] + hepoxilin A3 [endoplasmic reticulum]

20574. (reversible) (No4) (HMR_1053_REVNo4)
   2.89352e-08 prot_Q99735 [peroxisome] + pmet_HMR_1053_REV [endoplasmic reticulum] → GSH [endoplasmic reticulum] + hepoxilin A3 [endoplasmic reticulum]

20575. (reversible) (No5) (HMR_1053_REVNo5)
   2.89352e-08 prot_P0CG30 [peroxisome] + pmet_HMR_1053_REV [endoplasmic reticulum] → GSH [endoplasmic reticulum] + hepoxilin A3 [endoplasmic reticulum]

20576. (reversible) (No6) (HMR_1053_REVNo6)
   2.89352e-08 prot_O43708 [peroxisome] + pmet_HMR_1053_REV [endoplasmic reticulum] → GSH [endoplasmic reticulum] + hepoxilin A3 [endoplasmic reticulum]

20577. (reversible) (No7) (HMR_1053_REVNo7)
   2.89352e-08 prot_P09488 [peroxisome] + pmet_HMR_1053_REV [endoplasmic reticulum] → GSH [endoplasmic reticulum] + hepoxilin A3 [endoplasmic reticulum]

20578. (reversible) (No8) (HMR_1053_REVNo8)
   2.89352e-08 prot_P46439 [peroxisome] + pmet_HMR_1053_REV [endoplasmic reticulum] → GSH [endoplasmic reticulum] + hepoxilin A3 [endoplasmic reticulum]

20579. (reversible) (No9) (HMR_1053_REVNo9)
   2.89352e-08 prot_P21266 [peroxisome] + pmet_HMR_1053_REV [endoplasmic reticulum] → GSH [endoplasmic reticulum] + hepoxilin A3 [endoplasmic reticulum]

20580. (reversible) (No10) (HMR_1053_REVNo10)
   2.89352e-08 prot_O14880 [peroxisome] + pmet_HMR_1053_REV [endoplasmic reticulum] → GSH [endoplasmic reticulum] + hepoxilin A3 [endoplasmic reticulum]

20581. (reversible) (No11) (HMR_1053_REVNo11)
   3.7037e-06 prot_O14684 [peroxisome] + pmet_HMR_1053_REV [endoplasmic reticulum] → GSH [endoplasmic reticulum] + hepoxilin A3 [endoplasmic reticulum]

20582. (reversible) (No12) (HMR_1053_REVNo12)
   0.000479837 prot_P78417 [peroxisome] + pmet_HMR_1053_REV [endoplasmic reticulum] → GSH [endoplasmic reticulum] + hepoxilin A3 [endoplasmic reticulum]

20583. (reversible) (No13) (HMR_1053_REVNo13)
   2.89352e-08 prot_O60760 [peroxisome] + pmet_HMR_1053_REV [endoplasmic reticulum] → GSH [endoplasmic reticulum] + hepoxilin A3 [endoplasmic reticulum]

20584. (reversible) (No14) (HMR_1053_REVNo14)
   2.89352e-08 prot_Q03013 [peroxisome] + pmet_HMR_1053_REV [endoplasmic reticulum] → GSH [endoplasmic reticulum] + hepoxilin A3 [endoplasmic reticulum]

20585. (reversible) (No15) (HMR_1053_REVNo15)
   2.89352e-08 prot_O15217 [peroxisome] + pmet_HMR_1053_REV [endoplasmic reticulum] → GSH [endoplasmic reticulum] + hepoxilin A3 [endoplasmic reticulum]

20586. (reversible) (No16) (HMR_1053_REVNo16)
   2.89352e-08 prot_Q16772 [peroxisome] + pmet_HMR_1053_REV [endoplasmic reticulum] → GSH [endoplasmic reticulum] + hepoxilin A3 [endoplasmic reticulum]

20587. (reversible) (No17) (HMR_1053_REVNo17)
   2.89352e-08 prot_Q7RTV2 [peroxisome] + pmet_HMR_1053_REV [endoplasmic reticulum] → GSH [endoplasmic reticulum] + hepoxilin A3 [endoplasmic reticulum]

20588. (reversible) (No18) (HMR_1053_REVNo18)
   2.89352e-08 prot_Q9Y2Q3 [peroxisome] + pmet_HMR_1053_REV [endoplasmic reticulum] → GSH [endoplasmic reticulum] + hepoxilin A3 [endoplasmic reticulum]

20589. (reversible) (No19) (HMR_1053_REVNo19)
   2.89352e-08 prot_P28161 [peroxisome] + pmet_HMR_1053_REV [endoplasmic reticulum] → GSH [endoplasmic reticulum] + hepoxilin A3 [endoplasmic reticulum]

20590. (reversible) (No20) (HMR_1053_REVNo20)
   2.89352e-08 prot_P08263 [peroxisome] + pmet_HMR_1053_REV [endoplasmic reticulum] → GSH [endoplasmic reticulum] + hepoxilin A3 [endoplasmic reticulum]

20591. (reversible) (No21) (HMR_1053_REVNo21)
   2.89352e-08 prot_P09210 [peroxisome] + pmet_HMR_1053_REV [endoplasmic reticulum] → GSH [endoplasmic reticulum] + hepoxilin A3 [endoplasmic reticulum]

20592. (reversible) (No1) (HMR_1055_REVNo1)
   0.00015015 prot_P34913 [peroxisome] + pmet_HMR_1055_REV [cytosol] → H2O [cytosol] + hepoxilin A3 [cytosol]

20593. (reversible) (No2) (HMR_1055_REVNo2)
   0.000326103 prot_P07099 [peroxisome] + pmet_HMR_1055_REV [cytosol] → H2O [cytosol] + hepoxilin A3 [cytosol]

20594. (reversible) (No1) (HMR_1057_REVNo1)
   0.00015015 prot_P34913 [peroxisome] + pmet_HMR_1057_REV [endoplasmic reticulum] → H2O [endoplasmic reticulum] + hepoxilin A3 [endoplasmic reticulum]

20595. (reversible) (No2) (HMR_1057_REVNo2)
   0.000326103 prot_P07099 [peroxisome] + pmet_HMR_1057_REV [endoplasmic reticulum] → H2O [endoplasmic reticulum] + hepoxilin A3 [endoplasmic reticulum]

20596. (reversible) (No1) (HMR_1074_REVNo1)
   1.73611e-06 prot_Q14914 [peroxisome] + pmet_HMR_1074_REV [cytosol] → 12(S)-HETE [cytosol] + H+ [cytosol] + NADH [cytosol]

20597. (reversible) (No2) (HMR_1074_REVNo2)
   4.78927e-05 prot_Q53GQ0 [peroxisome] + pmet_HMR_1074_REV [cytosol] → 12(S)-HETE [cytosol] + H+ [cytosol] + NADH [cytosol]

20598. (reversible) (No3) (HMR_1074_REVNo3)
   7.80056e-07 prot_Q5HYJ1 [peroxisome] + pmet_HMR_1074_REV [cytosol] → 12(S)-HETE [cytosol] + H+ [cytosol] + NADH [cytosol]

20599. (reversible) (No1) (HMR_1088_REVNo1)
   7.21501e-06 prot_Q9H6R6 [peroxisome] + pmet_HMR_1088_REV [cytosol] → CoA [cytosol] + N-acetyl-LTE4 [cytosol]

20600. (reversible) (No2) (HMR_1088_REVNo2)
   7.21501e-06 prot_Q5VTY9 [peroxisome] + pmet_HMR_1088_REV [cytosol] → CoA [cytosol] + N-acetyl-LTE4 [cytosol]

20601. (reversible) (No3) (HMR_1088_REVNo3)
   49.1541 prot_Q7L5N7 [peroxisome] + pmet_HMR_1088_REV [cytosol] → CoA [cytosol] + N-acetyl-LTE4 [cytosol]

20602. (reversible) (No4) (HMR_1088_REVNo4)
   7.21501e-06 prot_Q8WUY8 [peroxisome] + pmet_HMR_1088_REV [cytosol] → CoA [cytosol] + N-acetyl-LTE4 [cytosol]

20603. (reversible) (No5) (HMR_1088_REVNo5)
   7.21501e-06 prot_Q9Y371 [peroxisome] + pmet_HMR_1088_REV [cytosol] → CoA [cytosol] + N-acetyl-LTE4 [cytosol]

20604. (reversible) (No6) (HMR_1088_REVNo6)
   7.21501e-06 prot_Q9ULC8 [peroxisome] + pmet_HMR_1088_REV [cytosol] → CoA [cytosol] + N-acetyl-LTE4 [cytosol]

20605. (reversible) (No7) (HMR_1088_REVNo7)
   7.21501e-06 prot_Q9NST1 [peroxisome] + pmet_HMR_1088_REV [cytosol] → CoA [cytosol] + N-acetyl-LTE4 [cytosol]

20606. (reversible) (No8) (HMR_1088_REVNo8)
   7.21501e-06 prot_P41227 [peroxisome] + pmet_HMR_1088_REV [cytosol] → CoA [cytosol] + N-acetyl-LTE4 [cytosol]

20607. (reversible) (No9) (HMR_1088_REVNo9)
   7.21501e-06 prot_Q9H237 [peroxisome] + pmet_HMR_1088_REV [cytosol] → CoA [cytosol] + N-acetyl-LTE4 [cytosol]

20608. (reversible) (No10) (HMR_1088_REVNo10)
   7.21501e-06 prot_Q96MV8 [peroxisome] + pmet_HMR_1088_REV [cytosol] → CoA [cytosol] + N-acetyl-LTE4 [cytosol]

20609. (reversible) (No11) (HMR_1088_REVNo11)
   7.21501e-06 prot_Q8NCC3 [peroxisome] + pmet_HMR_1088_REV [cytosol] → CoA [cytosol] + N-acetyl-LTE4 [cytosol]

20610. (reversible) (No12) (HMR_1088_REVNo12)
   7.21501e-06 prot_Q9UIJ5 [peroxisome] + pmet_HMR_1088_REV [cytosol] → CoA [cytosol] + N-acetyl-LTE4 [cytosol]

20611. (reversible) (No13) (HMR_1088_REVNo13)
   7.21501e-06 prot_O15498 [peroxisome] + pmet_HMR_1088_REV [cytosol] → CoA [cytosol] + N-acetyl-LTE4 [cytosol]

20612. (reversible) (No14) (HMR_1088_REVNo14)
   7.21501e-06 prot_Q9BTE0 [peroxisome] + pmet_HMR_1088_REV [cytosol] → CoA [cytosol] + N-acetyl-LTE4 [cytosol]

20613. (reversible) (No15) (HMR_1088_REVNo15)
   7.21501e-06 prot_Q86UY6 [peroxisome] + pmet_HMR_1088_REV [cytosol] → CoA [cytosol] + N-acetyl-LTE4 [cytosol]

20614. (reversible) (No16) (HMR_1088_REVNo16)
   7.21501e-06 prot_Q6P1A2 [peroxisome] + pmet_HMR_1088_REV [cytosol] → CoA [cytosol] + N-acetyl-LTE4 [cytosol]

20615. (reversible) (No17) (HMR_1088_REVNo17)
   7.21501e-06 prot_Q9GZZ1 [peroxisome] + pmet_HMR_1088_REV [cytosol] → CoA [cytosol] + N-acetyl-LTE4 [cytosol]

20616. (reversible) (No18) (HMR_1088_REVNo18)
   6.70961e-05 prot_Q9H7X0 [peroxisome] + pmet_HMR_1088_REV [cytosol] → CoA [cytosol] + N-acetyl-LTE4 [cytosol]

20617. (reversible) (No19) (HMR_1088_REVNo19)
   7.21501e-06 prot_Q92604 [peroxisome] + pmet_HMR_1088_REV [cytosol] → CoA [cytosol] + N-acetyl-LTE4 [cytosol]

20618. (reversible) (No20) (HMR_1088_REVNo20)
   7.21501e-06 prot_Q96N66 [peroxisome] + pmet_HMR_1088_REV [cytosol] → CoA [cytosol] + N-acetyl-LTE4 [cytosol]

20619. (reversible) (No21) (HMR_1088_REVNo21)
   4.2735e-08 prot_Q9NWW9 [peroxisome] + pmet_HMR_1088_REV [cytosol] → CoA [cytosol] + N-acetyl-LTE4 [cytosol]

20620. (reversible) (No22) (HMR_1088_REVNo22)
   7.21501e-06 prot_Q9H0A0 [peroxisome] + pmet_HMR_1088_REV [cytosol] → CoA [cytosol] + N-acetyl-LTE4 [cytosol]

20621. (reversible) (No23) (HMR_1088_REVNo23)
   7.21501e-06 prot_Q9NPG8 [peroxisome] + pmet_HMR_1088_REV [cytosol] → CoA [cytosol] + N-acetyl-LTE4 [cytosol]

20622. (reversible) (No24) (HMR_1088_REVNo24)
   7.21501e-06 prot_Q5FWF5 [peroxisome] + pmet_HMR_1088_REV [cytosol] → CoA [cytosol] + N-acetyl-LTE4 [cytosol]

20623. (reversible) (No25) (HMR_1088_REVNo25)
   7.21501e-06 prot_Q6ZWT7 [peroxisome] + pmet_HMR_1088_REV [cytosol] → CoA [cytosol] + N-acetyl-LTE4 [cytosol]

20624. (reversible) (No26) (HMR_1088_REVNo26)
   0.000528765 prot_Q9UHE5 [peroxisome] + pmet_HMR_1088_REV [cytosol] → CoA [cytosol] + N-acetyl-LTE4 [cytosol]

20625. (reversible) (No27) (HMR_1088_REVNo27)
   7.21501e-06 prot_Q9Y234 [peroxisome] + pmet_HMR_1088_REV [cytosol] → CoA [cytosol] + N-acetyl-LTE4 [cytosol]

20626. (reversible) (No28) (HMR_1088_REVNo28)
   49.1541 prot_Q8NF37 [peroxisome] + pmet_HMR_1088_REV [cytosol] → CoA [cytosol] + N-acetyl-LTE4 [cytosol]

20627. (reversible) (No29) (HMR_1088_REVNo29)
   7.21501e-06 prot_Q9NXF8 [peroxisome] + pmet_HMR_1088_REV [cytosol] → CoA [cytosol] + N-acetyl-LTE4 [cytosol]

20628. (reversible) (No30) (HMR_1088_REVNo30)
   7.21501e-06 prot_Q9C0B5 [peroxisome] + pmet_HMR_1088_REV [cytosol] → CoA [cytosol] + N-acetyl-LTE4 [cytosol]

20629. (reversible) (No31) (HMR_1088_REVNo31)
   7.21501e-06 prot_Q8WTX9 [peroxisome] + pmet_HMR_1088_REV [cytosol] → CoA [cytosol] + N-acetyl-LTE4 [cytosol]

20630. (reversible) (No32) (HMR_1088_REVNo32)
   7.21501e-06 prot_Q96GR4 [peroxisome] + pmet_HMR_1088_REV [cytosol] → CoA [cytosol] + N-acetyl-LTE4 [cytosol]

20631. (reversible) (No33) (HMR_1088_REVNo33)
   7.21501e-06 prot_Q9NYG2 [peroxisome] + pmet_HMR_1088_REV [cytosol] → CoA [cytosol] + N-acetyl-LTE4 [cytosol]

20632. (reversible) (No34) (HMR_1088_REVNo34)
   7.21501e-06 prot_Q8WVZ1 [peroxisome] + pmet_HMR_1088_REV [cytosol] → CoA [cytosol] + N-acetyl-LTE4 [cytosol]

20633. (reversible) (No35) (HMR_1088_REVNo35)
   7.21501e-06 prot_Q8N8M0 [peroxisome] + pmet_HMR_1088_REV [cytosol] → CoA [cytosol] + N-acetyl-LTE4 [cytosol]

20634. (reversible) (No36) (HMR_1088_REVNo36)
   7.21501e-06 prot_Q969W1 [peroxisome] + pmet_HMR_1088_REV [cytosol] → CoA [cytosol] + N-acetyl-LTE4 [cytosol]

20635. (reversible) (No37) (HMR_1088_REVNo37)
   7.21501e-06 prot_Q56NI9 [peroxisome] + pmet_HMR_1088_REV [cytosol] → CoA [cytosol] + N-acetyl-LTE4 [cytosol]

20636. (reversible) (No38) (HMR_1088_REVNo38)
   7.21501e-06 prot_Q6ZNC8 [peroxisome] + pmet_HMR_1088_REV [cytosol] → CoA [cytosol] + N-acetyl-LTE4 [cytosol]

20637. (reversible) (No39) (HMR_1088_REVNo39)
   0.000473485 prot_Q6UWP7 [peroxisome] + pmet_HMR_1088_REV [cytosol] → CoA [cytosol] + N-acetyl-LTE4 [cytosol]

20638. (reversible) (No40) (HMR_1088_REVNo40)
   7.21501e-06 prot_P61599 [peroxisome] + pmet_HMR_1088_REV [cytosol] → CoA [cytosol] + N-acetyl-LTE4 [cytosol]

20639. (reversible) (No41) (HMR_1088_REVNo41)
   7.21501e-06 prot_Q6UX98 [peroxisome] + pmet_HMR_1088_REV [cytosol] → CoA [cytosol] + N-acetyl-LTE4 [cytosol]

20640. (reversible) (No42) (HMR_1088_REVNo42)
   7.21501e-06 prot_Q8IZN3 [peroxisome] + pmet_HMR_1088_REV [cytosol] → CoA [cytosol] + N-acetyl-LTE4 [cytosol]

20641. (reversible) (No43) (HMR_1088_REVNo43)
   7.21501e-06 prot_Q8IVQ6 [peroxisome] + pmet_HMR_1088_REV [cytosol] → CoA [cytosol] + N-acetyl-LTE4 [cytosol]

20642. (reversible) (No44) (HMR_1088_REVNo44)
   7.21501e-06 prot_Q643R3 [peroxisome] + pmet_HMR_1088_REV [cytosol] → CoA [cytosol] + N-acetyl-LTE4 [cytosol]

20643. (reversible) (No45) (HMR_1088_REVNo45)
   7.21501e-06 prot_Q8IUH4 [peroxisome] + pmet_HMR_1088_REV [cytosol] → CoA [cytosol] + N-acetyl-LTE4 [cytosol]

20644. (reversible) (No46) (HMR_1088_REVNo46)
   7.21501e-06 prot_Q8N966 [peroxisome] + pmet_HMR_1088_REV [cytosol] → CoA [cytosol] + N-acetyl-LTE4 [cytosol]

20645. (reversible) (No47) (HMR_1088_REVNo47)
   7.21501e-06 prot_Q96T53 [peroxisome] + pmet_HMR_1088_REV [cytosol] → CoA [cytosol] + N-acetyl-LTE4 [cytosol]

20646. (reversible) (No48) (HMR_1088_REVNo48)
   7.21501e-06 prot_Q5W0Z9 [peroxisome] + pmet_HMR_1088_REV [cytosol] → CoA [cytosol] + N-acetyl-LTE4 [cytosol]

20647. (reversible) (No49) (HMR_1088_REVNo49)
   7.21501e-06 prot_Q6ZPD8 [peroxisome] + pmet_HMR_1088_REV [cytosol] → CoA [cytosol] + N-acetyl-LTE4 [cytosol]

20648. (reversible) (No50) (HMR_1088_REVNo50)
   7.21501e-06 prot_Q8IYP9 [peroxisome] + pmet_HMR_1088_REV [cytosol] → CoA [cytosol] + N-acetyl-LTE4 [cytosol]

20649. (reversible) (No51) (HMR_1088_REVNo51)
   7.21501e-06 prot_Q86VE3 [peroxisome] + pmet_HMR_1088_REV [cytosol] → CoA [cytosol] + N-acetyl-LTE4 [cytosol]

20650. (reversible) (No52) (HMR_1088_REVNo52)
   7.21501e-06 prot_Q8IUH5 [peroxisome] + pmet_HMR_1088_REV [cytosol] → CoA [cytosol] + N-acetyl-LTE4 [cytosol]

20651. (reversible) (No53) (HMR_1088_REVNo53)
   7.21501e-06 prot_Q9Y397 [peroxisome] + pmet_HMR_1088_REV [cytosol] → CoA [cytosol] + N-acetyl-LTE4 [cytosol]

20652. (reversible) (No54) (HMR_1088_REVNo54)
   7.21501e-06 prot_Q9H8X9 [peroxisome] + pmet_HMR_1088_REV [cytosol] → CoA [cytosol] + N-acetyl-LTE4 [cytosol]

20653. (reversible) (No55) (HMR_1088_REVNo55)
   7.21501e-06 prot_Q5SZD4 [peroxisome] + pmet_HMR_1088_REV [cytosol] → CoA [cytosol] + N-acetyl-LTE4 [cytosol]

20654. (reversible) (No56) (HMR_1088_REVNo56)
   7.21501e-06 prot_Q9NUE0 [peroxisome] + pmet_HMR_1088_REV [cytosol] → CoA [cytosol] + N-acetyl-LTE4 [cytosol]

20655. (reversible) (No57) (HMR_1088_REVNo57)
   7.21501e-06 prot_P0C7U3 [peroxisome] + pmet_HMR_1088_REV [cytosol] → CoA [cytosol] + N-acetyl-LTE4 [cytosol]

20656. (reversible) (No58) (HMR_1088_REVNo58)
   7.21501e-06 prot_Q93015 [peroxisome] + pmet_HMR_1088_REV [cytosol] → CoA [cytosol] + N-acetyl-LTE4 [cytosol]

20657. (reversible) (No59) (HMR_1088_REVNo59)
   7.21501e-06 prot_Q9UHF3 [peroxisome] + pmet_HMR_1088_REV [cytosol] → CoA [cytosol] + N-acetyl-LTE4 [cytosol]

20658. (reversible) (No1) (HMR_1091_REVNo1)
   7.21501e-06 prot_Q9H6R6 [peroxisome] + pmet_HMR_1091_REV [nucleus] → CoA [nucleus] + N-acetyl-LTE4 [nucleus]

20659. (reversible) (No2) (HMR_1091_REVNo2)
   7.21501e-06 prot_Q5VTY9 [peroxisome] + pmet_HMR_1091_REV [nucleus] → CoA [nucleus] + N-acetyl-LTE4 [nucleus]

20660. (reversible) (No3) (HMR_1091_REVNo3)
   49.1541 prot_Q7L5N7 [peroxisome] + pmet_HMR_1091_REV [nucleus] → CoA [nucleus] + N-acetyl-LTE4 [nucleus]

20661. (reversible) (No4) (HMR_1091_REVNo4)
   7.21501e-06 prot_Q8WUY8 [peroxisome] + pmet_HMR_1091_REV [nucleus] → CoA [nucleus] + N-acetyl-LTE4 [nucleus]

20662. (reversible) (No5) (HMR_1091_REVNo5)
   7.21501e-06 prot_Q9Y371 [peroxisome] + pmet_HMR_1091_REV [nucleus] → CoA [nucleus] + N-acetyl-LTE4 [nucleus]

20663. (reversible) (No6) (HMR_1091_REVNo6)
   7.21501e-06 prot_Q9ULC8 [peroxisome] + pmet_HMR_1091_REV [nucleus] → CoA [nucleus] + N-acetyl-LTE4 [nucleus]

20664. (reversible) (No7) (HMR_1091_REVNo7)
   7.21501e-06 prot_Q9NST1 [peroxisome] + pmet_HMR_1091_REV [nucleus] → CoA [nucleus] + N-acetyl-LTE4 [nucleus]

20665. (reversible) (No8) (HMR_1091_REVNo8)
   7.21501e-06 prot_P41227 [peroxisome] + pmet_HMR_1091_REV [nucleus] → CoA [nucleus] + N-acetyl-LTE4 [nucleus]

20666. (reversible) (No9) (HMR_1091_REVNo9)
   7.21501e-06 prot_Q9H237 [peroxisome] + pmet_HMR_1091_REV [nucleus] → CoA [nucleus] + N-acetyl-LTE4 [nucleus]

20667. (reversible) (No10) (HMR_1091_REVNo10)
   7.21501e-06 prot_Q96MV8 [peroxisome] + pmet_HMR_1091_REV [nucleus] → CoA [nucleus] + N-acetyl-LTE4 [nucleus]

20668. (reversible) (No11) (HMR_1091_REVNo11)
   7.21501e-06 prot_Q8NCC3 [peroxisome] + pmet_HMR_1091_REV [nucleus] → CoA [nucleus] + N-acetyl-LTE4 [nucleus]

20669. (reversible) (No12) (HMR_1091_REVNo12)
   7.21501e-06 prot_Q9UIJ5 [peroxisome] + pmet_HMR_1091_REV [nucleus] → CoA [nucleus] + N-acetyl-LTE4 [nucleus]

20670. (reversible) (No13) (HMR_1091_REVNo13)
   7.21501e-06 prot_O15498 [peroxisome] + pmet_HMR_1091_REV [nucleus] → CoA [nucleus] + N-acetyl-LTE4 [nucleus]

20671. (reversible) (No14) (HMR_1091_REVNo14)
   7.21501e-06 prot_Q9BTE0 [peroxisome] + pmet_HMR_1091_REV [nucleus] → CoA [nucleus] + N-acetyl-LTE4 [nucleus]

20672. (reversible) (No15) (HMR_1091_REVNo15)
   7.21501e-06 prot_Q86UY6 [peroxisome] + pmet_HMR_1091_REV [nucleus] → CoA [nucleus] + N-acetyl-LTE4 [nucleus]

20673. (reversible) (No16) (HMR_1091_REVNo16)
   7.21501e-06 prot_Q6P1A2 [peroxisome] + pmet_HMR_1091_REV [nucleus] → CoA [nucleus] + N-acetyl-LTE4 [nucleus]

20674. (reversible) (No17) (HMR_1091_REVNo17)
   7.21501e-06 prot_Q9GZZ1 [peroxisome] + pmet_HMR_1091_REV [nucleus] → CoA [nucleus] + N-acetyl-LTE4 [nucleus]

20675. (reversible) (No18) (HMR_1091_REVNo18)
   6.70961e-05 prot_Q9H7X0 [peroxisome] + pmet_HMR_1091_REV [nucleus] → CoA [nucleus] + N-acetyl-LTE4 [nucleus]

20676. (reversible) (No19) (HMR_1091_REVNo19)
   7.21501e-06 prot_Q92604 [peroxisome] + pmet_HMR_1091_REV [nucleus] → CoA [nucleus] + N-acetyl-LTE4 [nucleus]

20677. (reversible) (No20) (HMR_1091_REVNo20)
   7.21501e-06 prot_Q96N66 [peroxisome] + pmet_HMR_1091_REV [nucleus] → CoA [nucleus] + N-acetyl-LTE4 [nucleus]

20678. (reversible) (No21) (HMR_1091_REVNo21)
   4.2735e-08 prot_Q9NWW9 [peroxisome] + pmet_HMR_1091_REV [nucleus] → CoA [nucleus] + N-acetyl-LTE4 [nucleus]

20679. (reversible) (No22) (HMR_1091_REVNo22)
   7.21501e-06 prot_Q9H0A0 [peroxisome] + pmet_HMR_1091_REV [nucleus] → CoA [nucleus] + N-acetyl-LTE4 [nucleus]

20680. (reversible) (No23) (HMR_1091_REVNo23)
   7.21501e-06 prot_Q9NPG8 [peroxisome] + pmet_HMR_1091_REV [nucleus] → CoA [nucleus] + N-acetyl-LTE4 [nucleus]

20681. (reversible) (No24) (HMR_1091_REVNo24)
   7.21501e-06 prot_Q5FWF5 [peroxisome] + pmet_HMR_1091_REV [nucleus] → CoA [nucleus] + N-acetyl-LTE4 [nucleus]

20682. (reversible) (No25) (HMR_1091_REVNo25)
   7.21501e-06 prot_Q6ZWT7 [peroxisome] + pmet_HMR_1091_REV [nucleus] → CoA [nucleus] + N-acetyl-LTE4 [nucleus]

20683. (reversible) (No26) (HMR_1091_REVNo26)
   0.000528765 prot_Q9UHE5 [peroxisome] + pmet_HMR_1091_REV [nucleus] → CoA [nucleus] + N-acetyl-LTE4 [nucleus]

20684. (reversible) (No27) (HMR_1091_REVNo27)
   7.21501e-06 prot_Q9Y234 [peroxisome] + pmet_HMR_1091_REV [nucleus] → CoA [nucleus] + N-acetyl-LTE4 [nucleus]

20685. (reversible) (No28) (HMR_1091_REVNo28)
   49.1541 prot_Q8NF37 [peroxisome] + pmet_HMR_1091_REV [nucleus] → CoA [nucleus] + N-acetyl-LTE4 [nucleus]

20686. (reversible) (No29) (HMR_1091_REVNo29)
   7.21501e-06 prot_Q9NXF8 [peroxisome] + pmet_HMR_1091_REV [nucleus] → CoA [nucleus] + N-acetyl-LTE4 [nucleus]

20687. (reversible) (No30) (HMR_1091_REVNo30)
   7.21501e-06 prot_Q9C0B5 [peroxisome] + pmet_HMR_1091_REV [nucleus] → CoA [nucleus] + N-acetyl-LTE4 [nucleus]

20688. (reversible) (No31) (HMR_1091_REVNo31)
   7.21501e-06 prot_Q8WTX9 [peroxisome] + pmet_HMR_1091_REV [nucleus] → CoA [nucleus] + N-acetyl-LTE4 [nucleus]

20689. (reversible) (No32) (HMR_1091_REVNo32)
   7.21501e-06 prot_Q96GR4 [peroxisome] + pmet_HMR_1091_REV [nucleus] → CoA [nucleus] + N-acetyl-LTE4 [nucleus]

20690. (reversible) (No33) (HMR_1091_REVNo33)
   7.21501e-06 prot_Q9NYG2 [peroxisome] + pmet_HMR_1091_REV [nucleus] → CoA [nucleus] + N-acetyl-LTE4 [nucleus]

20691. (reversible) (No34) (HMR_1091_REVNo34)
   7.21501e-06 prot_Q8WVZ1 [peroxisome] + pmet_HMR_1091_REV [nucleus] → CoA [nucleus] + N-acetyl-LTE4 [nucleus]

20692. (reversible) (No35) (HMR_1091_REVNo35)
   7.21501e-06 prot_Q8N8M0 [peroxisome] + pmet_HMR_1091_REV [nucleus] → CoA [nucleus] + N-acetyl-LTE4 [nucleus]

20693. (reversible) (No36) (HMR_1091_REVNo36)
   7.21501e-06 prot_Q969W1 [peroxisome] + pmet_HMR_1091_REV [nucleus] → CoA [nucleus] + N-acetyl-LTE4 [nucleus]

20694. (reversible) (No37) (HMR_1091_REVNo37)
   7.21501e-06 prot_Q56NI9 [peroxisome] + pmet_HMR_1091_REV [nucleus] → CoA [nucleus] + N-acetyl-LTE4 [nucleus]

20695. (reversible) (No38) (HMR_1091_REVNo38)
   7.21501e-06 prot_Q6ZNC8 [peroxisome] + pmet_HMR_1091_REV [nucleus] → CoA [nucleus] + N-acetyl-LTE4 [nucleus]

20696. (reversible) (No39) (HMR_1091_REVNo39)
   0.000473485 prot_Q6UWP7 [peroxisome] + pmet_HMR_1091_REV [nucleus] → CoA [nucleus] + N-acetyl-LTE4 [nucleus]

20697. (reversible) (No40) (HMR_1091_REVNo40)
   7.21501e-06 prot_P61599 [peroxisome] + pmet_HMR_1091_REV [nucleus] → CoA [nucleus] + N-acetyl-LTE4 [nucleus]

20698. (reversible) (No41) (HMR_1091_REVNo41)
   7.21501e-06 prot_Q6UX98 [peroxisome] + pmet_HMR_1091_REV [nucleus] → CoA [nucleus] + N-acetyl-LTE4 [nucleus]

20699. (reversible) (No42) (HMR_1091_REVNo42)
   7.21501e-06 prot_Q8IZN3 [peroxisome] + pmet_HMR_1091_REV [nucleus] → CoA [nucleus] + N-acetyl-LTE4 [nucleus]

20700. (reversible) (No43) (HMR_1091_REVNo43)
   7.21501e-06 prot_Q8IVQ6 [peroxisome] + pmet_HMR_1091_REV [nucleus] → CoA [nucleus] + N-acetyl-LTE4 [nucleus]

20701. (reversible) (No44) (HMR_1091_REVNo44)
   7.21501e-06 prot_Q643R3 [peroxisome] + pmet_HMR_1091_REV [nucleus] → CoA [nucleus] + N-acetyl-LTE4 [nucleus]

20702. (reversible) (No45) (HMR_1091_REVNo45)
   7.21501e-06 prot_Q8IUH4 [peroxisome] + pmet_HMR_1091_REV [nucleus] → CoA [nucleus] + N-acetyl-LTE4 [nucleus]

20703. (reversible) (No46) (HMR_1091_REVNo46)
   7.21501e-06 prot_Q8N966 [peroxisome] + pmet_HMR_1091_REV [nucleus] → CoA [nucleus] + N-acetyl-LTE4 [nucleus]

20704. (reversible) (No47) (HMR_1091_REVNo47)
   7.21501e-06 prot_Q96T53 [peroxisome] + pmet_HMR_1091_REV [nucleus] → CoA [nucleus] + N-acetyl-LTE4 [nucleus]

20705. (reversible) (No48) (HMR_1091_REVNo48)
   7.21501e-06 prot_Q5W0Z9 [peroxisome] + pmet_HMR_1091_REV [nucleus] → CoA [nucleus] + N-acetyl-LTE4 [nucleus]

20706. (reversible) (No49) (HMR_1091_REVNo49)
   7.21501e-06 prot_Q6ZPD8 [peroxisome] + pmet_HMR_1091_REV [nucleus] → CoA [nucleus] + N-acetyl-LTE4 [nucleus]

20707. (reversible) (No50) (HMR_1091_REVNo50)
   7.21501e-06 prot_Q8IYP9 [peroxisome] + pmet_HMR_1091_REV [nucleus] → CoA [nucleus] + N-acetyl-LTE4 [nucleus]

20708. (reversible) (No51) (HMR_1091_REVNo51)
   7.21501e-06 prot_Q86VE3 [peroxisome] + pmet_HMR_1091_REV [nucleus] → CoA [nucleus] + N-acetyl-LTE4 [nucleus]

20709. (reversible) (No52) (HMR_1091_REVNo52)
   7.21501e-06 prot_Q8IUH5 [peroxisome] + pmet_HMR_1091_REV [nucleus] → CoA [nucleus] + N-acetyl-LTE4 [nucleus]

20710. (reversible) (No53) (HMR_1091_REVNo53)
   7.21501e-06 prot_Q9Y397 [peroxisome] + pmet_HMR_1091_REV [nucleus] → CoA [nucleus] + N-acetyl-LTE4 [nucleus]

20711. (reversible) (No54) (HMR_1091_REVNo54)
   7.21501e-06 prot_Q9H8X9 [peroxisome] + pmet_HMR_1091_REV [nucleus] → CoA [nucleus] + N-acetyl-LTE4 [nucleus]

20712. (reversible) (No55) (HMR_1091_REVNo55)
   7.21501e-06 prot_Q5SZD4 [peroxisome] + pmet_HMR_1091_REV [nucleus] → CoA [nucleus] + N-acetyl-LTE4 [nucleus]

20713. (reversible) (No56) (HMR_1091_REVNo56)
   7.21501e-06 prot_Q9NUE0 [peroxisome] + pmet_HMR_1091_REV [nucleus] → CoA [nucleus] + N-acetyl-LTE4 [nucleus]

20714. (reversible) (No57) (HMR_1091_REVNo57)
   7.21501e-06 prot_P0C7U3 [peroxisome] + pmet_HMR_1091_REV [nucleus] → CoA [nucleus] + N-acetyl-LTE4 [nucleus]

20715. (reversible) (No58) (HMR_1091_REVNo58)
   7.21501e-06 prot_Q93015 [peroxisome] + pmet_HMR_1091_REV [nucleus] → CoA [nucleus] + N-acetyl-LTE4 [nucleus]

20716. (reversible) (No59) (HMR_1091_REVNo59)
   7.21501e-06 prot_Q9UHF3 [peroxisome] + pmet_HMR_1091_REV [nucleus] → CoA [nucleus] + N-acetyl-LTE4 [nucleus]

20717. (reversible) (No1) (HMR_1093_REVNo1)
   0.0335886 prot_P09917 [peroxisome] + pmet_HMR_1093_REV [cytosol] → 5,6-epoxytetraene [cytosol] + H2O [cytosol] + NADP+ [cytosol]

20718. (reversible) (No2) (HMR_1093_REVNo2)
   0.000133547 prot_P18054 [peroxisome] + pmet_HMR_1093_REV [cytosol] → 5,6-epoxytetraene [cytosol] + H2O [cytosol] + NADP+ [cytosol]

20719. (reversible) (No1) (HMR_1098_REVNo1)
   1.55183e-06 prot_Q9BPX1 [peroxisome] + pmet_HMR_1098_REV [cytosol] → 13,14-dihydro-15-oxo-lipoxin A4 [cytosol] + NADP+ [cytosol]

20720. (No1) (HMR_1099No1)
   13,14-dihydro-15-oxo-lipoxin A4 [cytosol] + H+ [cytosol] + NADPH [cytosol] + 5.55556e-06 prot_P15428 [peroxisome] → 13,14-dihydro-lipoxin A4 [cytosol] + NADP+ [cytosol]

20721. (reversible) (No1) (HMR_1099_REVNo1)
   13,14-dihydro-lipoxin A4 [cytosol] + NADP+ [cytosol] + 5.55556e-06 prot_P15428 [peroxisome] → 13,14-dihydro-15-oxo-lipoxin A4 [cytosol] + H+ [cytosol] + NADPH [cytosol]

20722. (reversible) (No2) (HMR_1098_REVNo2)
   0.000972668 prot_Q9H2F3 [peroxisome] + pmet_HMR_1098_REV [cytosol] → 13,14-dihydro-15-oxo-lipoxin A4 [cytosol] + NADP+ [cytosol]

20723. (reversible) (No3) (HMR_1098_REVNo3)
   1.55183e-06 prot_Q13268 [peroxisome] + pmet_HMR_1098_REV [cytosol] → 13,14-dihydro-15-oxo-lipoxin A4 [cytosol] + NADP+ [cytosol]

20724. (reversible) (No4) (HMR_1098_REVNo4)
   1.55183e-06 prot_Q9BUP3 [peroxisome] + pmet_HMR_1098_REV [cytosol] → 13,14-dihydro-15-oxo-lipoxin A4 [cytosol] + NADP+ [cytosol]

20725. (reversible) (No5) (HMR_1098_REVNo5)
   0.00187688 prot_Q92506 [peroxisome] + pmet_HMR_1098_REV [cytosol] → 13,14-dihydro-15-oxo-lipoxin A4 [cytosol] + NADP+ [cytosol]

20726. (reversible) (No6) (HMR_1098_REVNo6)
   0.000925926 prot_Q8IZV5 [peroxisome] + pmet_HMR_1098_REV [cytosol] → 13,14-dihydro-15-oxo-lipoxin A4 [cytosol] + NADP+ [cytosol]

20727. (reversible) (No7) (HMR_1098_REVNo7)
   1.55183e-06 prot_Q5I0G3 [peroxisome] + pmet_HMR_1098_REV [cytosol] → 13,14-dihydro-15-oxo-lipoxin A4 [cytosol] + NADP+ [cytosol]

20728. (reversible) (No8) (HMR_1098_REVNo8)
   1.55183e-06 prot_Q96NR8 [peroxisome] + pmet_HMR_1098_REV [cytosol] → 13,14-dihydro-15-oxo-lipoxin A4 [cytosol] + NADP+ [cytosol]

20729. (reversible) (No9) (HMR_1098_REVNo9)
   1.55183e-06 prot_Q8N4T8 [peroxisome] + pmet_HMR_1098_REV [cytosol] → 13,14-dihydro-15-oxo-lipoxin A4 [cytosol] + NADP+ [cytosol]

20730. (reversible) (No10) (HMR_1098_REVNo10)
   1.55183e-06 prot_Q13363 [peroxisome] + pmet_HMR_1098_REV [cytosol] → 13,14-dihydro-15-oxo-lipoxin A4 [cytosol] + NADP+ [cytosol]

20731. (reversible) (No11) (HMR_1098_REVNo11)
   1.55183e-06 prot_Q8NBN7 [peroxisome] + pmet_HMR_1098_REV [cytosol] → 13,14-dihydro-15-oxo-lipoxin A4 [cytosol] + NADP+ [cytosol]

20732. (reversible) (No12) (HMR_1098_REVNo12)
   7.71605e-08 prot_Q9BUT1 [peroxisome] + pmet_HMR_1098_REV [cytosol] → 13,14-dihydro-15-oxo-lipoxin A4 [cytosol] + NADP+ [cytosol]

20733. (reversible) (No13) (HMR_1098_REVNo13)
   1.55183e-06 prot_Q7Z5J1 [peroxisome] + pmet_HMR_1098_REV [cytosol] → 13,14-dihydro-15-oxo-lipoxin A4 [cytosol] + NADP+ [cytosol]

20734. (reversible) (No14) (HMR_1098_REVNo14)
   1.55183e-06 prot_Q8NEX9 [peroxisome] + pmet_HMR_1098_REV [cytosol] → 13,14-dihydro-15-oxo-lipoxin A4 [cytosol] + NADP+ [cytosol]

20735. (reversible) (No15) (HMR_1098_REVNo15)
   0.0138889 prot_Q8N3Y7 [peroxisome] + pmet_HMR_1098_REV [cytosol] → 13,14-dihydro-15-oxo-lipoxin A4 [cytosol] + NADP+ [cytosol]

20736. (reversible) (No16) (HMR_1098_REVNo16)
   1.55183e-06 prot_P80365 [peroxisome] + pmet_HMR_1098_REV [cytosol] → 13,14-dihydro-15-oxo-lipoxin A4 [cytosol] + NADP+ [cytosol]

20737. (reversible) (No17) (HMR_1098_REVNo17)
   1.55183e-06 prot_A6NKP2 [peroxisome] + pmet_HMR_1098_REV [cytosol] → 13,14-dihydro-15-oxo-lipoxin A4 [cytosol] + NADP+ [cytosol]

20738. (reversible) (No18) (HMR_1098_REVNo18)
   1.55183e-06 prot_Q8WUS8 [peroxisome] + pmet_HMR_1098_REV [cytosol] → 13,14-dihydro-15-oxo-lipoxin A4 [cytosol] + NADP+ [cytosol]

20739. (reversible) (No19) (HMR_1098_REVNo19)
   1.55183e-06 prot_Q9NZC7 [peroxisome] + pmet_HMR_1098_REV [cytosol] → 13,14-dihydro-15-oxo-lipoxin A4 [cytosol] + NADP+ [cytosol]

20740. (reversible) (No20) (HMR_1098_REVNo20)
   0.000474834 prot_Q04828 [peroxisome] + pmet_HMR_1098_REV [cytosol] → 13,14-dihydro-15-oxo-lipoxin A4 [cytosol] + NADP+ [cytosol]

20741. (reversible) (No21) (HMR_1098_REVNo21)
   3.85802e-09 prot_P11766 [peroxisome] + pmet_HMR_1098_REV [cytosol] → 13,14-dihydro-15-oxo-lipoxin A4 [cytosol] + NADP+ [cytosol]

20742. (reversible) (No22) (HMR_1098_REVNo22)
   1.55183e-06 prot_O60218 [peroxisome] + pmet_HMR_1098_REV [cytosol] → 13,14-dihydro-15-oxo-lipoxin A4 [cytosol] + NADP+ [cytosol]

20743. (reversible) (No23) (HMR_1098_REVNo23)
   4.78927e-05 prot_Q8NBQ5 [peroxisome] + pmet_HMR_1098_REV [cytosol] → 13,14-dihydro-15-oxo-lipoxin A4 [cytosol] + NADP+ [cytosol]

20744. (reversible) (No24) (HMR_1098_REVNo24)
   0.0251915 prot_P17516 [peroxisome] + pmet_HMR_1098_REV [cytosol] → 13,14-dihydro-15-oxo-lipoxin A4 [cytosol] + NADP+ [cytosol]

20745. (reversible) (No25) (HMR_1098_REVNo25)
   4.78927e-05 prot_C9JRZ8 [peroxisome] + pmet_HMR_1098_REV [cytosol] → 13,14-dihydro-15-oxo-lipoxin A4 [cytosol] + NADP+ [cytosol]

20746. (reversible) (No26) (HMR_1098_REVNo26)
   1.55183e-06 prot_Q9HBH5 [peroxisome] + pmet_HMR_1098_REV [cytosol] → 13,14-dihydro-15-oxo-lipoxin A4 [cytosol] + NADP+ [cytosol]

20747. (reversible) (No1) (HMR_1116_REVNo1)
   1.55183e-06 prot_Q9BTZ2 [peroxisome] + pmet_HMR_1116_REV [cytosol] → 12-oxo-10,11-dihydro-20-COOH-LTB4 [cytosol] + NADP+ [cytosol]

20748. (reversible) (No2) (HMR_1116_REVNo2)
   0.0059274 prot_P16152 [peroxisome] + pmet_HMR_1116_REV [cytosol] → 12-oxo-10,11-dihydro-20-COOH-LTB4 [cytosol] + NADP+ [cytosol]

20749. (reversible) (No3) (HMR_1116_REVNo3)
   1.55183e-06 prot_O75828 [peroxisome] + pmet_HMR_1116_REV [cytosol] → 12-oxo-10,11-dihydro-20-COOH-LTB4 [cytosol] + NADP+ [cytosol]

20750. (reversible) (No1) (HMR_1117_REVNo1)
   1.55183e-06 prot_Q9BTZ2 [peroxisome] + pmet_HMR_1117_REV [endoplasmic reticulum] → 12-oxo-10,11-dihydro-20-COOH-LTB4 [endoplasmic reticulum] + NADP+ [endoplasmic reticulum]

20751. (reversible) (No2) (HMR_1117_REVNo2)
   0.0059274 prot_P16152 [peroxisome] + pmet_HMR_1117_REV [endoplasmic reticulum] → 12-oxo-10,11-dihydro-20-COOH-LTB4 [endoplasmic reticulum] + NADP+ [endoplasmic reticulum]

20752. (reversible) (No3) (HMR_1117_REVNo3)
   1.55183e-06 prot_O75828 [peroxisome] + pmet_HMR_1117_REV [endoplasmic reticulum] → 12-oxo-10,11-dihydro-20-COOH-LTB4 [endoplasmic reticulum] + NADP+ [endoplasmic reticulum]

20753. (reversible) (No1) (HMR_1119_REVNo1)
   2.89352e-08 prot_P10620 [peroxisome] + pmet_HMR_1119_REV [cytosol] → 12-keto-LTB4 [cytosol] + GSH [cytosol]

20754. (reversible) (No2) (HMR_1119_REVNo2)
   0.000479837 prot_Q9H4Y5 [peroxisome] + pmet_HMR_1119_REV [cytosol] → 12-keto-LTB4 [cytosol] + GSH [cytosol]

20755. (reversible) (No3) (HMR_1119_REVNo3)
   2.89352e-08 prot_P09211 [peroxisome] + pmet_HMR_1119_REV [cytosol] → 12-keto-LTB4 [cytosol] + GSH [cytosol]

20756. (reversible) (No4) (HMR_1119_REVNo4)
   2.89352e-08 prot_Q99735 [peroxisome] + pmet_HMR_1119_REV [cytosol] → 12-keto-LTB4 [cytosol] + GSH [cytosol]

20757. (reversible) (No5) (HMR_1119_REVNo5)
   2.89352e-08 prot_P0CG30 [peroxisome] + pmet_HMR_1119_REV [cytosol] → 12-keto-LTB4 [cytosol] + GSH [cytosol]

20758. (reversible) (No6) (HMR_1119_REVNo6)
   2.89352e-08 prot_O43708 [peroxisome] + pmet_HMR_1119_REV [cytosol] → 12-keto-LTB4 [cytosol] + GSH [cytosol]

20759. (reversible) (No7) (HMR_1119_REVNo7)
   2.89352e-08 prot_P09488 [peroxisome] + pmet_HMR_1119_REV [cytosol] → 12-keto-LTB4 [cytosol] + GSH [cytosol]

20760. (reversible) (No8) (HMR_1119_REVNo8)
   2.89352e-08 prot_P46439 [peroxisome] + pmet_HMR_1119_REV [cytosol] → 12-keto-LTB4 [cytosol] + GSH [cytosol]

20761. (reversible) (No9) (HMR_1119_REVNo9)
   2.89352e-08 prot_P21266 [peroxisome] + pmet_HMR_1119_REV [cytosol] → 12-keto-LTB4 [cytosol] + GSH [cytosol]

20762. (reversible) (No10) (HMR_1119_REVNo10)
   2.89352e-08 prot_O14880 [peroxisome] + pmet_HMR_1119_REV [cytosol] → 12-keto-LTB4 [cytosol] + GSH [cytosol]

20763. (reversible) (No11) (HMR_1119_REVNo11)
   3.7037e-06 prot_O14684 [peroxisome] + pmet_HMR_1119_REV [cytosol] → 12-keto-LTB4 [cytosol] + GSH [cytosol]

20764. (reversible) (No12) (HMR_1119_REVNo12)
   0.000479837 prot_P78417 [peroxisome] + pmet_HMR_1119_REV [cytosol] → 12-keto-LTB4 [cytosol] + GSH [cytosol]

20765. (reversible) (No13) (HMR_1119_REVNo13)
   2.89352e-08 prot_O60760 [peroxisome] + pmet_HMR_1119_REV [cytosol] → 12-keto-LTB4 [cytosol] + GSH [cytosol]